Cardiolipin Biosynthesis CL(14:0/15:0/18:2(9Z,11Z)/24:0) (SMP0273824)

Organism: Mus musculus
Category: Metabolite Pathway / Metabolic

Description:
Cardiolipin (CL) is an important component of the inner mitochondrial membrane where it constitutes about 20% of the total lipid composition. It is essential for the optimal function of numerous enzymes that are involved in mitochondrial energy metabolism (Wikipedia). Cardiolipin biosynthesis occurs mainly in the mitochondria, but there also exists an alternative synthesis route for CDP-diacylglycerol that takes place in the endoplasmic reticulum. This second route may supplement this pathway. All membrane-localized enzymes are coloured dark green in the image. First, dihydroxyacetone phosphate (or glycerone phosphate) from glycolysis is used by the cytosolic enzyme glycerol-3-phosphate dehydrogenase [NAD(+)] to synthesize sn-glycerol 3-phosphate. Second, the mitochondrial outer membrane enzyme glycerol-3-phosphate acyltransferase esterifies an acyl-group to the sn-1 position of sn-glycerol 3-phosphate to form 1-acyl-sn-glycerol 3-phosphate (lysophosphatidic acid or LPA). Third, the enzyme 1-acyl-sn-glycerol-3-phosphate acyltransferase converts LPA into phosphatidic acid (PA or 1,2-diacyl-sn-glycerol 3-phosphate) by esterifying an acyl-group to the sn-2 position of the glycerol backbone. PA is then transferred to the inner mitochondrial membrane to continue cardiolipin synthesis. Fourth, magnesium-dependent phosphatidate cytidylyltransferase catalyzes the conversion of PA into CDP-diacylglycerol. Fifth, CDP-diacylglycerol--glycerol-3-phosphate 3-phosphatidyltransferase synthesizes phosphatidylglycerophosphate (PGP). Sixth, phosphatidylglycerophosphatase and protein-tyrosine phosphatase dephosphorylates PGP to form phosphatidylglycerol (PG). Last, cardiolipin synthase catalyzes the synthesis of cardiolipin by transferring a phosphatidyl group from a second CDP-diacylglycerol to PG. It requires a divalent metal cation cofactor.

References:
PMID 3027100, PMID 3755721, PMID 3015943, PMID 1721057, PMID 16682971, PMID 16141072